Biotin metabolism in Neisseria sicca
Subsystem of 490.6 (emmamglass/Bacterial_Pathogens_GENRE_Database), a genome-scale metabolic model of Neisseria sicca. It holds 6 reactions and 6 genes.
The model file names no subsystems; reactions are grouped by the subsystem or pathway that their identifiers have in BiGG, VMH, KEGG or MetaCyc, so a group may be only a fragment of its pathway.
Gene identifiers with a prefix, such as nsi:A6J88_03010, appear to be sequence matches in KEGG and can belong to other species.

1. Pimelyl-[Acyl-Carrier Protein] Methyl Ester Hydrolase, EC 3.1.1.85
   O-[S-(6-methoxycarbonylhexanoyl)pantetheine-4'-phosphoryl]-L-serine(1-) residue + H2O <-> 7-Hydroxy-7-oxoheptanoyl-[acyl-carrier protein] + Methanol  (cytosol)
   Genes: nsi:A6J88_03010

2. Biotin:CoA ligase (AMP-forming), EC 6.2.1.11, 6.3.4.10, 6.3.4.11
   BIOT + ATP -> Biotinyl-5-AMP + PPi  (cytosol)
   Genes: nsi:A6J88_05045

3. Biotinyl-5'-AMP:apo-[carboxylase] ligase (AMP-forming), EC 6.3.4.10, 6.3.4.11, 6.3.4.15
   Apo-[carboxylase] + Biotinyl-5-AMP <-> AMP + 2 H+ + Holo-[carboxylase]  (cytosol)
   Genes: nsi:A6J88_05045

4. S-Adenosyl-L-Methionine:Malonyl-Coa O-Methyltransferase, EC 2.1.1.197
   S-Adenosyl-L-methionine + Malonyl-CoA <-> Malonyl-CoA methyl ester + S-Adenosyl-homocysteine  (cytosol)
   Genes: nsi:A6J88_03045

5. 7,8-diaminonanoate transaminase, EC 2.6.1.62
   8-Amino-7-oxononanoate + S-Adenosyl-L-methionine <-> S-Adenosyl-4-methylthio-2-oxobutanoate + 7-8-Diaminononanoate  (cytosol)
   Genes: nsi:A6J88_00165

6. 7,8-Diaminononanoate:carbon-dioxide cyclo-ligase, EC 6.3.3.3
   ATP + 7-8-Diaminononanoate + CO2 -> ADP + Phosphate + Dethiobiotin + 3 H+  (cytosol)
   Genes: sgl:SG1466 or nsi:A6J88_00160

Genes: sgl:SG1466, nsi:A6J88_00160, nsi:A6J88_03010, nsi:A6J88_05045, nsi:A6J88_03045, nsi:A6J88_00165